A KEGG organism pathway
Organism: Cobetia sp. cqz5-12 (Prokaryotes > Bacteria > other Gammaproteobacteria > Cobetia)
Genes are placed on KEGG's reference pathway by orthology. The organism may not use every step.
Only part of this genome's gene assignments is listed here.

Reaction sequence 1
1. 5-Phospho-alpha-D-ribose 1-diphosphate + L-Glutamine => 5-Phosphoribosylamine. 5-Phosphoribosylamine + Diphosphate + L-Glutamate <=> L-Glutamine + 5-Phospho-alpha-D-ribose 1-diphosphate + H2O (R01072, EC 2.4.2.14). Catalysed by amidophosphoribosyltransferase: purF (F8A90_05095).
2. 5-Phosphoribosylamine => 5'-Phosphoribosylglycinamide. ATP + 5-Phosphoribosylamine + Glycine <=> ADP + Orthophosphate + 5'-Phosphoribosylglycinamide (R04144, EC 6.3.4.13). Catalysed by phosphoribosylamine---glycine ligase: purD (F8A90_01695).
3. 5'-Phosphoribosylglycinamide => 5'-Phosphoribosyl-N-formylglycinamide. 10-Formyltetrahydrofolate + 5'-Phosphoribosylglycinamide <=> Tetrahydrofolate + 5'-Phosphoribosyl-N-formylglycinamide (R04325, EC 2.1.2.2). Catalysed by phosphoribosylglycinamide formyltransferase 1: purN (F8A90_11775).
4. 5'-Phosphoribosyl-N-formylglycinamide => 2-(Formamido)-N1-(5'-phosphoribosyl)acetamidine. ATP + 5'-Phosphoribosyl-N-formylglycinamide + L-Glutamine + H2O <=> ADP + Orthophosphate + 2-(Formamido)-N1-(5'-phosphoribosyl)acetamidine + L-Glutamate (R04463, EC 6.3.5.3). Catalysed by phosphoribosylformylglycinamidine synthase: purL (F8A90_15015).
5. 2-(Formamido)-N1-(5'-phosphoribosyl)acetamidine => Aminoimidazole ribotide. ATP + 2-(Formamido)-N1-(5'-phosphoribosyl)acetamidine <=> ADP + Orthophosphate + Aminoimidazole ribotide (R04208, EC 6.3.3.1). Catalysed by phosphoribosylformylglycinamidine cyclo-ligase: purM (F8A90_11770).
6. Aminoimidazole ribotide => 5-Carboxyamino-1-(5-phospho-D-ribosyl)imidazole. ATP + Aminoimidazole ribotide + HCO3- <=> ADP + Orthophosphate + 5-Carboxyamino-1-(5-phospho-D-ribosyl)imidazole (R07404, EC 6.3.4.18). Catalysed by 5-(carboxyamino)imidazole ribonucleotide synthase: F8A90_01425.
7. 5-Carboxyamino-1-(5-phospho-D-ribosyl)imidazole <=> 1-(5-Phospho-D-ribosyl)-5-amino-4-imidazolecarboxylate (R07405, EC 5.4.99.18). Catalysed by 5-(carboxyamino)imidazole ribonucleotide mutase: purE (F8A90_01430).
8. 1-(5-Phospho-D-ribosyl)-5-amino-4-imidazolecarboxylate <=> 1-(5'-Phosphoribosyl)-5-amino-4-(N-succinocarboxamide)-imidazole. ATP + 1-(5-Phospho-D-ribosyl)-5-amino-4-imidazolecarboxylate + L-Aspartate <=> ADP + Orthophosphate + 1-(5'-Phosphoribosyl)-5-amino-4-(N-succinocarboxamide)-imidazole (R04591, EC 6.3.2.6). Catalysed by phosphoribosylaminoimidazole-succinocarboxamide synthase: purC (F8A90_14920).
9. 1-(5'-Phosphoribosyl)-5-amino-4-(N-succinocarboxamide)-imidazole <=> 1-(5'-Phosphoribosyl)-5-amino-4-imidazolecarboxamide. 1-(5'-Phosphoribosyl)-5-amino-4-(N-succinocarboxamide)-imidazole <=> Fumarate + 1-(5'-Phosphoribosyl)-5-amino-4-imidazolecarboxamide (R04559, EC 4.3.2.2). Catalysed by adenylosuccinate lyase: purB (F8A90_13775).
10. 1-(5'-Phosphoribosyl)-5-amino-4-imidazolecarboxamide => 1-(5'-Phosphoribosyl)-5-formamido-4-imidazolecarboxamide. 10-Formyltetrahydrofolate + 1-(5'-Phosphoribosyl)-5-amino-4-imidazolecarboxamide <=> Tetrahydrofolate + 1-(5'-Phosphoribosyl)-5-formamido-4-imidazolecarboxamide (R04560, EC 2.1.2.3). Catalysed by phosphoribosylaminoimidazolecarboxamide formyltransferase / IMP cyclohydrolase: purH (F8A90_04005).
11. 1-(5'-Phosphoribosyl)-5-formamido-4-imidazolecarboxamide <=> IMP. IMP + H2O <=> 1-(5'-Phosphoribosyl)-5-formamido-4-imidazolecarboxamide (R01127, EC 3.5.4.10). Catalysed by phosphoribosylaminoimidazolecarboxamide formyltransferase / IMP cyclohydrolase: purH.

Reaction sequence 2 (genes listed for only part of it)
1. AMP => IMP. Reaction R00181.
2. IMP => Inosine. IMP + H2O <=> Inosine + Orthophosphate (R01126, EC 3.1.3.5, 3.1.3.-). Catalysed by 5'-nucleotidase: F8A90_05030; 5'/3'-nucleotidase: surE (F8A90_13205); 5'-nucleotidase / UDP-sugar diphosphatase: F8A90_08315; GMP/IMP 5'-nucleotidase: F8A90_12965.
3. From the substrate of step 1: AMP => Adenosine. AMP + H2O <=> Adenosine + Orthophosphate (R00183, EC 3.1.3.5). Catalysed by 5'-nucleotidase: F8A90_05030; 5'/3'-nucleotidase: surE; 5'-nucleotidase / UDP-sugar diphosphatase: F8A90_08315.
4. Adenosine => Inosine. Adenosine + H2O <=> Inosine + Ammonia (R01560, EC 3.5.4.4). Catalysed by purine-nucleoside/S-methyl-5'-thioadenosine phosphorylase / adenosine deaminase: pgeF (F8A90_16305).
5. Inosine <=> Hypoxanthine. Inosine + Orthophosphate <=> Hypoxanthine + alpha-D-Ribose 1-phosphate (R01863, EC 2.4.2.1). Catalysed by purine-nucleoside/S-methyl-5'-thioadenosine phosphorylase / adenosine deaminase: pgeF; purine/pyrimidine-nucleoside phosphorylase: F8A90_12575.
6. Hypoxanthine => Xanthine. Hypoxanthine + NAD+ + H2O <=> Xanthine + NADH + H+ (R01768, EC 1.17.1.4). Catalysed by xanthine dehydrogenase small subunit: F8A90_08350; xanthine dehydrogenase large subunit: xdhB (F8A90_08345).
7. Xanthine => Urate. Xanthine + NAD+ + H2O <=> Urate + NADH + H+ (R02103, EC 1.17.1.4). Catalysed by xanthine dehydrogenase small subunit: F8A90_08350; xanthine dehydrogenase large subunit: xdhB.

Reaction sequence 3
1. IMP => Xanthosine 5'-phosphate. IMP + NAD+ + H2O <=> Xanthosine 5'-phosphate + NADH + H+ (R01130, EC 1.1.1.205). Catalysed by IMP dehydrogenase: guaB (F8A90_01965).
2. Xanthosine 5'-phosphate => GMP. ATP + Xanthosine 5'-phosphate + Ammonia <=> AMP + Diphosphate + GMP (R01230, EC 6.3.5.2). Catalysed by GMP synthase (glutamine-hydrolysing): guaA (F8A90_01970). Alternatively: ATP + Xanthosine 5'-phosphate + L-Glutamine + H2O <=> AMP + Diphosphate + GMP + L-Glutamate (R01231, EC 6.3.5.2). Catalysed by GMP synthase (glutamine-hydrolysing): guaA.
3. GMP <=> GDP. ATP + GMP <=> ADP + GDP (R00332, EC 2.7.4.8). Catalysed by guanylate kinase: F8A90_17130.
4. GDP <=> GTP. ATP + GDP <=> ADP + GTP (R00330, EC 2.7.4.6). Catalysed by nucleoside-diphosphate kinase: F8A90_14615.

Reaction sequence 4
1. IMP => N6-(1,2-Dicarboxyethyl)-AMP. GTP + IMP + L-Aspartate <=> GDP + Orthophosphate + N6-(1,2-Dicarboxyethyl)-AMP (R01135, EC 6.3.4.4). Catalysed by adenylosuccinate synthase: F8A90_05360.
2. N6-(1,2-Dicarboxyethyl)-AMP => AMP. N6-(1,2-Dicarboxyethyl)-AMP <=> Fumarate + AMP (R01083, EC 4.3.2.2). Catalysed by adenylosuccinate lyase: purB.
3. AMP <=> ADP. ATP + AMP <=> 2 ADP (R00127, EC 2.7.4.3). Catalysed by adenylate kinase: F8A90_14850.
4. ADP <=> ATP. ATP + NDP <=> ADP + Nucleoside triphosphate (R00331, EC 2.7.4.6). Catalysed by nucleoside-diphosphate kinase: F8A90_14615.

Reaction sequence 5
1. ADP => dADP. dADP + Thioredoxin disulfide + H2O <=> Thioredoxin + ADP (R02017, EC 1.17.4.1). Catalysed by ribonucleoside-diphosphate reductase alpha chain: F8A90_01780; ribonucleoside-diphosphate reductase beta chain: F8A90_01775.
2. dADP <=> dATP. ATP + dADP <=> ADP + dATP (R01137, EC 2.7.4.6). Catalysed by nucleoside-diphosphate kinase: F8A90_14615.
3. New starting compound: GDP => dGDP. dGDP + Thioredoxin disulfide + H2O <=> GDP + Thioredoxin (R02019, EC 1.17.4.1). Catalysed by ribonucleoside-diphosphate reductase alpha chain: F8A90_01780; ribonucleoside-diphosphate reductase beta chain: F8A90_01775.
4. dGDP <=> dGTP. ATP + dGDP <=> ADP + dGTP (R01857, EC 2.7.4.6). Catalysed by nucleoside-diphosphate kinase: F8A90_14615.
5. New starting compound: CDP => dCDP. dCDP + Thioredoxin disulfide + H2O <=> Thioredoxin + CDP (R02024, EC 1.17.4.1). Catalysed by ribonucleoside-diphosphate reductase alpha chain: F8A90_01780; ribonucleoside-diphosphate reductase beta chain: F8A90_01775.
6. dCDP => dCTP. ATP + dCDP <=> ADP + dCTP (R02326, EC 2.7.4.6). Catalysed by nucleoside-diphosphate kinase: F8A90_14615.
7. New starting compound: UDP => dUDP. dUDP + Thioredoxin disulfide + H2O <=> Thioredoxin + UDP (R02018, EC 1.17.4.1). Catalysed by ribonucleoside-diphosphate reductase alpha chain: F8A90_01780; ribonucleoside-diphosphate reductase beta chain: F8A90_01775.
8. dUDP => dUTP. ATP + dUDP <=> ADP + dUTP (R02331, EC 2.7.4.6). Catalysed by nucleoside-diphosphate kinase: F8A90_14615.

Reaction sequence 6
1. GMP => Guanosine. GMP + H2O <=> Guanosine + Orthophosphate (R01227, EC 3.1.3.5, 3.1.3.-). Catalysed by 5'-nucleotidase: F8A90_05030; 5'/3'-nucleotidase: surE; 5'-nucleotidase / UDP-sugar diphosphatase: F8A90_08315; GMP/IMP 5'-nucleotidase: F8A90_12965.
2. Guanosine <=> Guanine. Guanosine + Orthophosphate <=> Guanine + alpha-D-Ribose 1-phosphate (R02147, EC 2.4.2.1). Catalysed by purine-nucleoside/S-methyl-5'-thioadenosine phosphorylase / adenosine deaminase: pgeF; purine/pyrimidine-nucleoside phosphorylase: F8A90_12575.
3. Guanine => Xanthine. Guanine + H2O <=> Xanthine + Ammonia (R01676, EC 3.5.4.3). Catalysed by guanine deaminase: guaD (F8A90_08335).
4. Xanthine => Urate. Reaction R02103 (F8A90_08350, xdhB), as in step 7 of reaction sequence 2.

Reaction sequence 7 (genes listed for only part of it)
1. Xanthine => Urate. Reaction R02103 (F8A90_08350, xdhB), as in step 7 of reaction sequence 2.
2. Urate => 5-Hydroxyisourate. Reaction R02106 or R09514.
3. 5-Hydroxyisourate => 5-Hydroxy-2-oxo-4-ureido-2,5-dihydro-1H-imidazole-5-carboxylate. 5-Hydroxyisourate + H2O <=> 5-Hydroxy-2-oxo-4-ureido-2,5-dihydro-1H-imidazole-5-carboxylate (R06601, EC 3.5.2.17). Catalysed by 5-hydroxyisourate hydrolase: uraH (F8A90_08220).
4. 5-Hydroxy-2-oxo-4-ureido-2,5-dihydro-1H-imidazole-5-carboxylate => (S)-Allantoin. 5-Hydroxy-2-oxo-4-ureido-2,5-dihydro-1H-imidazole-5-carboxylate <=> (S)-Allantoin + CO2 (R06604, EC 4.1.1.97). Catalysed by 2-oxo-4-hydroxy-4-carboxy-5-ureidoimidazoline decarboxylase: uraD (F8A90_08215).
5. (S)-Allantoin <=> Allantoate. (S)-Allantoin + H2O <=> Allantoate (R02425, EC 3.5.2.5). Catalysed by allantoinase: puuE (F8A90_08400).
6. Allantoate <=> Urea. Reaction R02422.

Further reactions
* D-Ribose 5-phosphate => 5-Phospho-alpha-D-ribose 1-diphosphate. ATP + D-Ribose 5-phosphate <=> AMP + 5-Phospho-alpha-D-ribose 1-diphosphate (R01049, EC 2.7.6.1). Catalysed by ribose-phosphate pyrophosphokinase: F8A90_03215.
* 1-(5'-Phosphoribosyl)-5-amino-4-imidazolecarboxamide <=> 5-Amino-4-imidazolecarboxyamide. 1-(5'-Phosphoribosyl)-5-amino-4-imidazolecarboxamide + Diphosphate <=> 5-Amino-4-imidazolecarboxyamide + 5-Phospho-alpha-D-ribose 1-diphosphate (R04378, EC 2.4.2.7). Catalysed by adenine phosphoribosyltransferase: F8A90_12085.
* AMP => Adenine. AMP + H2O <=> Adenine + D-Ribose 5-phosphate (R00182, EC 3.2.2.4). Catalysed by pyrimidine/purine-5'-nucleotide nucleosidase: F8A90_11720.
* Adenine => Hypoxanthine. Adenine + H2O <=> Hypoxanthine + Ammonia (R01244, EC 3.5.4.2). Catalysed by adenine deaminase: F8A90_05645.
* Hypoxanthine => IMP. IMP + Diphosphate <=> Hypoxanthine + 5-Phospho-alpha-D-ribose 1-diphosphate (R01132, EC 2.4.2.8). Catalysed by hypoxanthine phosphoribosyltransferase: F8A90_04250.
* dAMP <=> dADP. ATP + dAMP <=> ADP + dADP (R01547, EC 2.7.4.3). Catalysed by adenylate kinase: F8A90_14850.
* dAMP <=> Deoxyadenosine. dAMP + H2O <=> Deoxyadenosine + Orthophosphate (R02088, EC 3.1.3.5). Catalysed by 5'-nucleotidase: F8A90_05030; 5'/3'-nucleotidase: surE; 5'-nucleotidase / UDP-sugar diphosphatase: F8A90_08315.
* AMP <=> Adenine. AMP + Diphosphate <=> Adenine + 5-Phospho-alpha-D-ribose 1-diphosphate (R00190, EC 2.4.2.7). Catalysed by adenine phosphoribosyltransferase: F8A90_12085.
* Adenosine <=> Adenine. Adenosine + Orthophosphate <=> Adenine + alpha-D-Ribose 1-phosphate (R01561, EC 2.4.2.1). Catalysed by purine-nucleoside/S-methyl-5'-thioadenosine phosphorylase / adenosine deaminase: pgeF; purine/pyrimidine-nucleoside phosphorylase: F8A90_12575.
* Xanthine => Xanthosine 5'-phosphate. Xanthosine 5'-phosphate + Diphosphate <=> Xanthine + 5-Phospho-alpha-D-ribose 1-diphosphate (R02142, EC 2.4.2.22, 2.4.2.8). Catalysed by hypoxanthine phosphoribosyltransferase: F8A90_04250; xanthine phosphoribosyltransferase: F8A90_12080.
* Xanthosine 5'-phosphate => Xanthosine. Xanthosine 5'-phosphate + H2O <=> Xanthosine + Orthophosphate (R02719, EC 3.1.3.5). Catalysed by 5'-nucleotidase: F8A90_05030; 5'/3'-nucleotidase: surE; 5'-nucleotidase / UDP-sugar diphosphatase: F8A90_08315.
* Xanthosine <=> Xanthine. Xanthosine + Orthophosphate <=> Xanthine + alpha-D-Ribose 1-phosphate (R02297, EC 2.4.2.1). Catalysed by purine/pyrimidine-nucleoside phosphorylase: F8A90_12575.
* (S)-Allantoin <=> (R)(-)-Allantoin (R03925, EC 5.1.99.3). Catalysed by allantoin racemase: F8A90_16945.
* Allantoate => (S)-Ureidoglycine. Allantoate + H2O <=> (S)-Ureidoglycine + Ammonia + CO2 (R02423, EC 3.5.3.9). Catalysed by allantoate deiminase: F8A90_08210.
* Urea => HCO3- + Ammonia. Urea + 2 H2O <=> HCO3- + 2 Ammonia (R13420, EC 3.5.1.5). Catalysed by urease subunit alpha: ureC (F8A90_11280); urease subunit beta: F8A90_11285; urease subunit gamma: ureA (F8A90_11290).
* Oxamate => Oxalate + Ammonia. Oxamate + H2O <=> Oxalate + Ammonia (R11617, EC 3.5.1.126). Catalysed by oxamate amidohydrolase: F8A90_08280.
* (S)-Ureidoglycine => Glycine + Oxalureate. (S)-Ureidoglycine + Glyoxylate <=> Glycine + Oxalureate (R10908, EC 2.6.1.112). Catalysed by (S)-ureidoglycine---glyoxylate transaminase: F8A90_08205.
* P1,P4-Bis(5'-adenosyl)tetraphosphate => ADP. P1,P4-Bis(5'-adenosyl)tetraphosphate + H2O <=> 2 ADP (R00125, EC 3.6.1.41). Catalysed by bis(5'-nucleosyl)-tetraphosphatase (symmetrical): F8A90_15175.
* ATP => AMP. ATP + H2O <=> AMP + Diphosphate (R00087, EC 3.6.1.9). Catalysed by nucleoside triphosphate diphosphatase: mazG (F8A90_04655).
* 3',5'-Cyclic AMP => AMP. 3',5'-Cyclic AMP + H2O <=> AMP (R00191, EC 3.1.4.53). Catalysed by 3',5'-cyclic-AMP phosphodiesterase: F8A90_05195, F8A90_07240.
* Guanine => GMP. GMP + Diphosphate <=> Guanine + 5-Phospho-alpha-D-ribose 1-diphosphate (R01229, EC 2.4.2.22, 2.4.2.8). Catalysed by hypoxanthine phosphoribosyltransferase: F8A90_04250; xanthine phosphoribosyltransferase: F8A90_12080.
* dGTP => dGMP. dGTP + H2O <=> dGMP + Diphosphate (R01855, EC 3.6.1.-). Catalysed by XTP/dITP diphosphohydrolase: rdgB (F8A90_17460).
* dGMP <=> Deoxyguanosine. dGMP + H2O <=> Deoxyguanosine + Orthophosphate (R01968, EC 3.1.3.5). Catalysed by 5'-nucleotidase: F8A90_05030; 5'/3'-nucleotidase: surE; 5'-nucleotidase / UDP-sugar diphosphatase: F8A90_08315.
* dGMP <=> dGDP. ATP + dGMP <=> ADP + dGDP (R02090, EC 2.7.4.8). Catalysed by guanylate kinase: F8A90_17130.
* N6-Succino-2-amino-2'-deoxyadenylate => dZMP. N6-Succino-2-amino-2'-deoxyadenylate <=> dZMP + Fumarate (R12851, EC 4.3.2.2). Catalysed by adenylosuccinate lyase: purB.
* dZMP => dZDP. dZMP + ATP <=> dZDP + ADP (R12852, EC 2.7.4.8). Catalysed by guanylate kinase: F8A90_17130.
* dZDP => dZTP. dZDP + ATP <=> dZTP + ADP (R12853, EC 2.7.4.6). Catalysed by nucleoside-diphosphate kinase: F8A90_14615.
* dGTP => Deoxyguanosine. dGTP + H2O <=> Deoxyguanosine + Triphosphate (R01856, EC 3.1.5.1). Catalysed by dGTPase: F8A90_17010.
* GTP => GMP. GTP + H2O <=> GMP + Diphosphate (R00426, EC 3.6.1.9). Catalysed by nucleoside triphosphate diphosphatase: mazG.
* GTP => Guanosine 3'-diphosphate 5'-triphosphate. ATP + GTP <=> AMP + Guanosine 3'-diphosphate 5'-triphosphate (R00429, EC 2.7.6.5). Catalysed by GTP pyrophosphokinase: relA (F8A90_04650); GTP diphosphokinase / guanosine-3',5'-bis(diphosphate) 3'-diphosphatase: F8A90_17140.
* Guanosine 3'-diphosphate 5'-triphosphate <=> Guanosine 3',5'-bis(diphosphate). Guanosine 3'-diphosphate 5'-triphosphate + H2O <=> Guanosine 3',5'-bis(diphosphate) + Orthophosphate (R03409, EC 3.6.1.11, 3.6.1.40). Catalysed by exopolyphosphatase / guanosine-5'-triphosphate,3'-diphosphate pyrophosphatase: ppx (F8A90_15640).
* Guanosine 3',5'-bis(diphosphate) <=> GDP. Guanosine 3',5'-bis(diphosphate) + H2O <=> GDP + Diphosphate (R00336, EC 3.1.7.2). Catalysed by GTP diphosphokinase / guanosine-3',5'-bis(diphosphate) 3'-diphosphatase: F8A90_17140.
* IDP <=> ITP. ATP + IDP <=> ADP + ITP (R00722, EC 2.7.4.6). Catalysed by nucleoside-diphosphate kinase: F8A90_14615.
* ITP => IMP. ITP + H2O <=> IMP + Diphosphate (R00720, EC 3.6.1.66). Catalysed by XTP/dITP diphosphohydrolase: rdgB; nucleoside triphosphate diphosphatase: mazG.
* ADP-ribose => D-Ribose 5-phosphate. ADP-ribose + H2O <=> AMP + D-Ribose 5-phosphate (R01054, EC 3.6.1.13, 3.6.1.-). Catalysed by ADP-ribose diphosphatase: F8A90_05185; ADP compounds hydrolase: nudE (F8A90_12970).
* alpha-D-Ribose 1-phosphate <=> D-Ribose 5-phosphate (R01057, EC 5.4.2.2). Catalysed by phosphomannomutase / phosphoglucomutase: F8A90_15865.
* XTP => Xanthosine 5'-phosphate. XTP + H2O <=> Xanthosine 5'-phosphate + Diphosphate (R02720, EC 3.6.1.66). Catalysed by XTP/dITP diphosphohydrolase: rdgB.
* dIDP <=> dITP. ATP + dIDP <=> ADP + dITP (R03530, EC 2.7.4.6). Catalysed by nucleoside-diphosphate kinase: F8A90_14615.
* dITP => 2'-Deoxyinosine 5'-phosphate. dITP + H2O <=> 2'-Deoxyinosine 5'-phosphate + Diphosphate (R03531, EC 3.6.1.66). Catalysed by XTP/dITP diphosphohydrolase: rdgB.
* 2',3'-Cyclic AMP => 3'-AMP. 2',3'-Cyclic AMP + H2O <=> 3'-AMP (R03537, EC 3.1.4.16). Catalysed by 2',3'-cyclic-nucleotide 2'-phosphodiesterase / 3'-nucleotidase: F8A90_07860.
* 3'-AMP => Adenosine. 3'-AMP + H2O <=> Adenosine + Orthophosphate (R01562, EC 3.1.3.6). Catalysed by 2',3'-cyclic-nucleotide 2'-phosphodiesterase / 3'-nucleotidase: F8A90_07860; 5'/3'-nucleotidase: surE.
* 2',3'-Cyclic GMP => Guanosine 3'-phosphate. 2',3'-Cyclic GMP + H2O <=> Guanosine 3'-phosphate (R05135, EC 3.1.4.16). Catalysed by 2',3'-cyclic-nucleotide 2'-phosphodiesterase / 3'-nucleotidase: F8A90_07860.
* Guanosine 3'-phosphate => Guanosine. Guanosine 3'-phosphate + H2O <=> Guanosine + Orthophosphate (R02148, EC 3.1.3.6). Catalysed by 2',3'-cyclic-nucleotide 2'-phosphodiesterase / 3'-nucleotidase: F8A90_07860; 5'/3'-nucleotidase: surE.
* Sulfate => Adenylyl sulfate. ATP + Sulfate <=> Diphosphate + Adenylyl sulfate (R00529, EC 2.7.7.4). Catalysed by bifunctional enzyme CysN/CysC: cysN (F8A90_10975); sulfate adenylyltransferase subunit 1: cysN (F8A90_05205); sulfate adenylyltransferase subunit 2: cysD (F8A90_05200), cysD (F8A90_10980).
* Adenylyl sulfate => 3'-Phosphoadenylyl sulfate. ATP + Adenylyl sulfate <=> ADP + 3'-Phosphoadenylyl sulfate (R00509, EC 2.7.1.25). Catalysed by bifunctional enzyme CysN/CysC: cysN.

This pathway is Purine metabolism - Cobetia sp. cqz5-12.
KEGG pathway cobc00230
Class: Metabolism > Nucleotide metabolism

Modules complete in this genome
* De novo purine biosynthesis, PRPP + glutamine => IMP (M00048)
* Adenine ribonucleotide biosynthesis, IMP => ADP,ATP (M00049)
* Guanine ribonucleotide biosynthesis, IMP => GDP,GTP (M00050)
* Deoxyribonucleotide biosynthesis, ADP/GDP/CDP/UDP => dATP/dGTP/dCTP/dUTP (M00053)
* PRPP biosynthesis, ribose-5P => PRPP (M00005)
* Guanine ribonucleotide degradation, GMP => Urate (M00959)
* Adenine ribonucleotide degradation, AMP => Urate (M00958)
